# De Novo Triacylglycerol Biosynthesis TG(18:0/20:1(11Z)/20:4(8Z,11Z,14Z,17Z)) (SMP0089986, PW091006)

Organism: Rattus norvegicus
Category: Metabolic

## Description
A triglyceride (TG, triacylglycerol, TAG, or triacylglyceride) is an ester derived from glycerol and three fatty acids. Triglycerides are the main constituents of body fat in humans and other animals, as well as vegetable fat. They are also present in the blood to enable the bidirectional transference of adipose fat and blood glucose from the liver, and are a major component of human skin oils (Wikipedia). De novo biosynthesis of triglycerides is also known as the phosphatidic acid pathway, and it is mainly associated with the liver and adipose tissue. All membrane-localized enzymes are coloured dark green in the image. First, dihydroxyacetone phosphate (or glycerone phosphate) from glycolysis is used by the cytosolic enzyme glycerol-3-phosphate dehydrogenase [NAD(+)] to synthesize sn-glycerol 3-phosphate. Second, the mitochondrial outer membrane enzyme glycerol-3-phosphate acyltransferase esterifies an acyl-group to the sn-1 position of sn-glycerol 3-phosphate to form 1-acyl-sn-glycerol 3-phosphate (lysophosphatidic acid or LPA). The next three steps are localized to the endoplasmic reticulum membrane. The enzyme 1-acyl-sn-glycerol-3-phosphate acyltransferase converts LPA into phosphatidic acid (1,2-diacyl-sn-glycerol 3-phosphate) by esterifying an acyl-group to the sn-2 position of the glycerol backbone. Next, magnesium-dependent phosphatidate phosphatase catalyzes the conversion of phosphatidic acid into diacylglycerol. Last, the enzyme diacylglycerol O-acyltransferase synthesizes triacylglycerol from diacylglycerol and a fatty acyl-CoA.

## Proteins
Glycerol-3-phosphate dehydrogenase [NAD(+)] (Gpd1l, D3ZAP9); Glycerol-3-phosphate acyltransferase 2, mitochondrial (Gpat2, D3ZI76); 1-acylglycerol-3-phosphate O-acyltransferase 1; Lipin 2; Diacylglycerol O-acyltransferase 1 (Dgat1, Q9ERM3)

## Metabolites
Coenzyme A; DG(18:0/20:1(11Z)/0:0); Dihydroxyacetone phosphate; Eicosatetraenoyl-CoA; Glycerol 3-phosphate; Gondoyl-CoA; Hydrogen Ion; LPA(18:0/0:0); NAD; NADH; PA(18:0/20:1(11Z)); Phosphate; Stearoyl-CoA; TG(18:0/20:1(11Z)/20:4(8Z,11Z,14Z,17Z)); Water

## Steps
1. NADH + Dihydroxyacetone phosphate + Hydrogen Ion => NAD + Glycerol 3-phosphate; catalyst: Glycerol-3-phosphate dehydrogenase [NAD(+)], cytoplasmic (Gpd1l)
2. Stearoyl-CoA + Glycerol 3-phosphate => Coenzyme A + LPA(18:0/0:0); catalyst: Glycerol-3-phosphate acyltransferase 2, mitochondrial (Gpat2)
3. Transport: LPA(18:0/0:0) [Mitochondrial Outer Membrane] => LPA(18:0/0:0) [Endoplasmic Reticulum Membrane]
4. LPA(18:0/0:0) + Gondoyl-CoA => Coenzyme A + PA(18:0/20:1(11Z)); catalyst: 1-acylglycerol-3-phosphate O-acyltransferase 1
5. Water + PA(18:0/20:1(11Z)) => Phosphate + DG(18:0/20:1(11Z)/0:0); catalyst: Lipin 2
6. Eicosatetraenoyl-CoA + DG(18:0/20:1(11Z)/0:0) => Coenzyme A + TG(18:0/20:1(11Z)/20:4(8Z,11Z,14Z,17Z)); catalyst: Diacylglycerol O-acyltransferase (Dgat1)

## Linked pathways
Glycolysis via Dihydroxyacetone phosphate